A KEGG organism pathway
Organism: Bacillus subtilis subsp. natto BEST195 (Prokaryotes > Bacteria > Bacilli > Bacillus)
Genes are placed on KEGG's reference pathway by orthology. The organism may not use every step.

[Reaction sequence 1 (genes listed for only part of it)]
Step 1: CO2 + D-Ribulose 1,5-bisphosphate => 3-Phospho-D-glycerate. Reaction R00024. No gene is listed for this step.
Step 2: 3-Phospho-D-glycerate => 3-Phospho-D-glyceroyl phosphate. ATP + 3-Phospho-D-glycerate <=> ADP + 3-Phospho-D-glyceroyl phosphate (R01512, EC 2.7.2.3). Catalysed by phosphoglycerate kinase: pgk (BSNT_09971).
Step 3: 3-Phospho-D-glyceroyl phosphate => D-Glyceraldehyde 3-phosphate. D-Glyceraldehyde 3-phosphate + Orthophosphate + NAD+ <=> 3-Phospho-D-glyceroyl phosphate + NADH + H+ (R01061, EC 1.2.1.12, 1.2.1.59). Catalysed by glyceraldehyde 3-phosphate dehydrogenase (phosphorylating): gapA (BSNT_09972); glyceraldehyde-3-phosphate dehydrogenase (NAD(P)+) (phosphorylating): gapB (BSNT_09321). Alternatively: D-Glyceraldehyde 3-phosphate + Orthophosphate + NADP+ <=> 3-Phospho-D-glyceroyl phosphate + NADPH + H+ (R01063, EC 1.2.1.59). Catalysed by glyceraldehyde-3-phosphate dehydrogenase (NAD(P)+) (phosphorylating): gapB.
Step 4: D-Glyceraldehyde 3-phosphate <=> Glycerone phosphate (R01015, EC 5.3.1.1). Catalysed by triosephosphate isomerase (TIM): tpiA (BSNT_09970).
Step 5: D-Glyceraldehyde 3-phosphate + Glycerone phosphate => D-Fructose 1,6-bisphosphate. D-Fructose 1,6-bisphosphate <=> Glycerone phosphate + D-Glyceraldehyde 3-phosphate (R01068, EC 4.1.2.13). Catalysed by fructose-bisphosphate aldolase, class II: fbaA (BSNT_10368).
Step 6: D-Fructose 1,6-bisphosphate => D-Fructose 6-phosphate. D-Fructose 1,6-bisphosphate + H2O <=> D-Fructose 6-phosphate + Orthophosphate (R00762, EC 3.1.3.11). Catalysed by fructose-1,6-bisphosphatase II: glpX (BSNT_10364); fructose-1,6-bisphosphatase III: fbp (BSNT_10705).
Step 7: D-Fructose 6-phosphate + D-Glyceraldehyde 3-phosphate <=> D-Erythrose 4-phosphate + D-Xylulose 5-phosphate (R01067, EC 2.2.1.1). Catalysed by transketolase: tkt (BSNT_08370).
Step 8: D-Erythrose 4-phosphate + Glycerone phosphate => Sedoheptulose 1,7-bisphosphate. Sedoheptulose 1,7-bisphosphate <=> Glycerone phosphate + D-Erythrose 4-phosphate (R01829, EC 4.1.2.13). Catalysed by fructose-bisphosphate aldolase, class II: fbaA.
Step 9: From the product of step 7: D-Erythrose 4-phosphate + D-Fructose 6-phosphate => Sedoheptulose 7-phosphate + D-Glyceraldehyde 3-phosphate. Sedoheptulose 7-phosphate + D-Glyceraldehyde 3-phosphate <=> D-Erythrose 4-phosphate + D-Fructose 6-phosphate (R08575, EC 2.2.1.2). Catalysed by transaldolase: ywjH (BSNT_10367).
Step 10: From the product of step 8: Sedoheptulose 1,7-bisphosphate => Sedoheptulose 7-phosphate. Reaction R01845. No gene is listed for this step.
Step 11: Sedoheptulose 7-phosphate + D-Glyceraldehyde 3-phosphate <=> D-Ribose 5-phosphate + D-Xylulose 5-phosphate (R01641, EC 2.2.1.1). Catalysed by transketolase: tkt.
Step 12: D-Ribose 5-phosphate <=> D-Ribulose 5-phosphate (R01056, EC 5.3.1.6). Catalysed by ribose 5-phosphate isomerase B: rpiB (BSNT_10346).
Step 13: From the product of step 11: D-Xylulose 5-phosphate => D-Ribulose 5-phosphate. D-Ribulose 5-phosphate <=> D-Xylulose 5-phosphate (R01529, EC 5.1.3.1). Catalysed by ribulose-phosphate 3-epimerase: rpe (BSNT_08091).
Step 14: D-Ribulose 5-phosphate => D-Ribulose 1,5-bisphosphate. Reaction R01523. No gene is listed for this step.

[Further reactions]
* Oxaloacetate => (S)-Malate. (S)-Malate + NAD+ <=> Oxaloacetate + NADH + H+ (R00342, EC 1.1.1.37). Catalysed by malate dehydrogenase: mdh (BSNT_09333).
* Oxaloacetate => Phosphoenolpyruvate. ATP + Oxaloacetate <=> ADP + Phosphoenolpyruvate + CO2 (R00341, EC 4.1.1.49). Catalysed by phosphoenolpyruvate carboxykinase (ATP): pckA (BSNT_09479).

This pathway is Carbon fixation in photosynthetic organisms - Bacillus subtilis subsp. natto BEST195.
KEGG pathway bso00710
Class: Metabolism > Energy metabolism
